Cardiolipin Biosynthesis CL(18:4(6Z,9Z,12Z,15Z)/18:0/18:0/22:5(7Z,10Z,13Z,16Z,19Z)) (SMP0297582)

Organism: Mus musculus
Category: Metabolite Pathway / Metabolic

Summary:
Cardiolipin (CL) is an important component of the inner mitochondrial membrane where it constitutes about 20% of the total lipid composition. It is essential for the optimal function of numerous enzymes that are involved in mitochondrial energy metabolism (Wikipedia). Cardiolipin biosynthesis occurs mainly in the mitochondria, but there also exists an alternative synthesis route for CDP-diacylglycerol that takes place in the endoplasmic reticulum. This second route may supplement this pathway. All membrane-localized enzymes are coloured dark green in the image. First, dihydroxyacetone phosphate (or glycerone phosphate) from glycolysis is used by the cytosolic enzyme glycerol-3-phosphate dehydrogenase [NAD(+)] to synthesize sn-glycerol 3-phosphate. Second, the mitochondrial outer membrane enzyme glycerol-3-phosphate acyltransferase esterifies an acyl-group to the sn-1 position of sn-glycerol 3-phosphate to form 1-acyl-sn-glycerol 3-phosphate (lysophosphatidic acid or LPA). Third, the enzyme 1-acyl-sn-glycerol-3-phosphate acyltransferase converts LPA into phosphatidic acid (PA or 1,2-diacyl-sn-glycerol 3-phosphate) by esterifying an acyl-group to the sn-2 position of the glycerol backbone. PA is then transferred to the inner mitochondrial membrane to continue cardiolipin synthesis. Fourth, magnesium-dependent phosphatidate cytidylyltransferase catalyzes the conversion of PA into CDP-diacylglycerol. Fifth, CDP-diacylglycerol--glycerol-3-phosphate 3-phosphatidyltransferase synthesizes phosphatidylglycerophosphate (PGP). Sixth, phosphatidylglycerophosphatase and protein-tyrosine phosphatase dephosphorylates PGP to form phosphatidylglycerol (PG). Last, cardiolipin synthase catalyzes the synthesis of cardiolipin by transferring a phosphatidyl group from a second CDP-diacylglycerol to PG. It requires a divalent metal cation cofactor.

Proteins:
Glycerol-3-phosphate dehydrogenase [NAD(+)], cytoplasmic (Gpd1, P13707); Glycerol-3-phosphate dehydrogenase [NAD(+)], cytoplasmic (Gpd1, Q5DTS5); 1-Acyl-sn-glycerol-3-phosphate acyltransferase epsilon (Agpat5, Q9D1E8); 1-acyl-sn-glycerol-3-phosphate acyltransferase epsilon (Agpat5, Q8CGN6); Phosphatidate cytidylyltransferase 2 (Cds2, Q99L43); Phosphatidate cytidylyltransferase 2 (Cds2, Q6NSU1); CDP-diacylglycerol--glycerol-3-phosphate 3-phosphatidyltransferase, mitochondrial (Pgs1, Q8BHF7); CDP-diacylglycerol--glycerol-3-phosphate 3-phosphatidyltransferase, mitochondrial (Pgs1, Q8R4R7); Phosphatidylglycerophosphatase and protein-tyrosine phosphatase 1 (Ptpmt1, Q66GT5); Phosphatidylglycerophosphatase and protein-tyrosine phosphatase 1 (Ptpmt1, Q9D622); Glycerol-3-phosphate acyltransferase; Cardiolipin synthase

Genes in the diagram:
Gpam, Crls1

Metabolites:
CDP-DG(18:0/22:5(7Z,10Z,13Z,16Z,19Z)); Coenzyme A; Cytidine monophosphate; Cytidine triphosphate; Dihydroxyacetone phosphate; Glycerol 3-phosphate; Hydrogen Ion; LysoPA(18:4(6Z,9Z,12Z,15Z)/0:0); NAD; NADH; PA(18:4(6Z,9Z,12Z,15Z)/18:0); PG(16:0/16:0); Phosphate; Pyrophosphate; Stearidonoyl-CoA; Stearoyl-CoA; Water

Reactions among these elements:
1. Dihydroxyacetone phosphate + NADH => Glycerol 3-phosphate + NAD; catalysed by Glycerol-3-phosphate dehydrogenase [NAD(+)], cytoplasmic (Gpd1)
2. Stearidonoyl-CoA + Glycerol 3-phosphate => Coenzyme A + LysoPA(18:4(6Z,9Z,12Z,15Z)/0:0); catalysed by Glycerol-3-phosphate acyltransferase (Gpam)

References:
PMID 3027100, PMID 3755721, PMID 3015943, PMID 1721057, PMID 16682971, PMID 16141072